# Valine, leucine and isoleucine biosynthesis - Actinomyces sp. oral taxon 414
KEGG pathway acq00290
Organism: Actinomyces sp. oral taxon 414 (Prokaryotes > Bacteria > Actinomycetota > Actinomyces)
Projected from a reference pathway through KEGG orthologs, so not all of it need apply to this organism.
Class: Metabolism > Amino acid metabolism

## Valine/isoleucine biosynthesis, pyruvate => valine / 2-oxobutanoate => isoleucine (module M00019, complete in this genome)
1. Pyruvate => (S)-2-Acetolactate. (S)-2-Acetolactate + CO2 <=> 2 Pyruvate (R00226, EC 2.2.1.6). Catalysed by acetolactate synthase I/II/III large subunit: AM609_03295; acetolactate synthase I/III small subunit: AM609_03300.
2. (S)-2-Acetolactate <=> 3-Hydroxy-3-methyl-2-oxobutanoic acid (R05071, EC 1.1.1.86). Catalysed by ketol-acid reductoisomerase: AM609_03305.
3. 3-Hydroxy-3-methyl-2-oxobutanoic acid <=> (R)-2,3-Dihydroxy-3-methylbutanoate. (R)-2,3-Dihydroxy-3-methylbutanoate + NADP+ <=> 3-Hydroxy-3-methyl-2-oxobutanoic acid + NADPH + H+ (R04440, EC 1.1.1.86). Catalysed by ketol-acid reductoisomerase: AM609_03305.
Alternative to steps 2-3: (S)-2-Acetolactate => (R)-2,3-Dihydroxy-3-methylbutanoate. (R)-2,3-Dihydroxy-3-methylbutanoate + NADP+ <=> (S)-2-Acetolactate + NADPH + H+ (R04439, EC 1.1.1.86). Catalysed by ketol-acid reductoisomerase: AM609_03305.
4. (R)-2,3-Dihydroxy-3-methylbutanoate => 3-Methyl-2-oxobutanoic acid. (R)-2,3-Dihydroxy-3-methylbutanoate <=> 3-Methyl-2-oxobutanoic acid + H2O (R04441, EC 4.2.1.9). Catalysed by dihydroxy-acid dehydratase: AM609_11135.
5. 3-Methyl-2-oxobutanoic acid => L-Valine. L-Valine + 2-Oxoglutarate <=> 3-Methyl-2-oxobutanoic acid + L-Glutamate (R01214, EC 2.6.1.42). Catalysed by branched-chain amino acid aminotransferase: AM609_03345.
6. New starting compound: 2-Oxobutanoate => (S)-2-Aceto-2-hydroxybutanoate. Pyruvate + 2-Oxobutanoate <=> (S)-2-Aceto-2-hydroxybutanoate + CO2 (R08648, EC 2.2.1.6). Catalysed by acetolactate synthase I/II/III large subunit: AM609_03295; acetolactate synthase I/III small subunit: AM609_03300.
7. (S)-2-Aceto-2-hydroxybutanoate <=> (R)-3-Hydroxy-3-methyl-2-oxopentanoate (R05069, EC 1.1.1.86). Catalysed by ketol-acid reductoisomerase: AM609_03305.
8. (R)-3-Hydroxy-3-methyl-2-oxopentanoate <=> (R)-2,3-Dihydroxy-3-methylpentanoate. (R)-2,3-Dihydroxy-3-methylpentanoate + NADP+ <=> (R)-3-Hydroxy-3-methyl-2-oxopentanoate + NADPH + H+ (R05068, EC 1.1.1.86). Catalysed by ketol-acid reductoisomerase: AM609_03305.
9. (R)-2,3-Dihydroxy-3-methylpentanoate => (S)-3-Methyl-2-oxopentanoic acid. (R)-2,3-Dihydroxy-3-methylpentanoate <=> (S)-3-Methyl-2-oxopentanoic acid + H2O (R05070, EC 4.2.1.9). Catalysed by dihydroxy-acid dehydratase: AM609_11135.
10. (S)-3-Methyl-2-oxopentanoic acid => L-Isoleucine. L-Isoleucine + 2-Oxoglutarate <=> (S)-3-Methyl-2-oxopentanoic acid + L-Glutamate (R02199, EC 2.6.1.42). Catalysed by branched-chain amino acid aminotransferase: AM609_03345.

## Leucine biosynthesis, 2-oxoisovalerate => 2-oxoisocaproate (module M00432, complete in this genome)
1. 3-Methyl-2-oxobutanoic acid + Acetyl-CoA => alpha-Isopropylmalate. alpha-Isopropylmalate + CoA <=> Acetyl-CoA + 3-Methyl-2-oxobutanoic acid + H2O (R01213, EC 2.3.3.13). Catalysed by 2-isopropylmalate synthase: AM609_05370.
2. alpha-Isopropylmalate <=> (2R,3S)-3-Isopropylmalate. alpha-Isopropylmalate <=> 2-Isopropylmaleate + H2O (R03968, EC 4.2.1.33). Catalysed by 3-isopropylmalate/(R)-2-methylmalate dehydratase large subunit: AM609_04600; 3-isopropylmalate/(R)-2-methylmalate dehydratase small subunit: AM609_04605. Then: (2R,3S)-3-Isopropylmalate <=> 2-Isopropylmaleate + H2O (R04001, EC 4.2.1.33). Catalysed by 3-isopropylmalate/(R)-2-methylmalate dehydratase large subunit: AM609_04600; 3-isopropylmalate/(R)-2-methylmalate dehydratase small subunit: AM609_04605.
3. (2R,3S)-3-Isopropylmalate => 4-Methyl-2-oxopentanoate. (2R,3S)-3-Isopropylmalate + NAD+ <=> (2S)-2-Isopropyl-3-oxosuccinate + NADH + H+ (R04426, EC 1.1.1.85). Catalysed by 3-isopropylmalate dehydrogenase: AM609_03340. Then: 4-Methyl-2-oxopentanoate + CO2 <=> (2S)-2-Isopropyl-3-oxosuccinate (R01652). Non-enzymatic.

## Isoleucine biosynthesis, pyruvate => 2-oxobutanoate (module M00535, partly present)
1. Pyruvate => (R)-2-Methylmalate. Reaction R07399. No gene is listed for this step.
2. (R)-2-Methylmalate => 2-Methylmaleate. (R)-2-Methylmalate <=> 2-Methylmaleate + H2O (R03896, EC 4.2.1.35). Catalysed by 3-isopropylmalate/(R)-2-methylmalate dehydratase large subunit: AM609_04600; 3-isopropylmalate/(R)-2-methylmalate dehydratase small subunit: AM609_04605.
3. 2-Methylmaleate => D-erythro-3-Methylmalate. 2-Methylmaleate + H2O <=> D-erythro-3-Methylmalate (R03898, EC 4.2.1.35). Catalysed by 3-isopropylmalate/(R)-2-methylmalate dehydratase large subunit: AM609_04600; 3-isopropylmalate/(R)-2-methylmalate dehydratase small subunit: AM609_04605.
4. D-erythro-3-Methylmalate => 2-Oxobutanoate. 2-Oxobutanoate + CO2 + NADH + H+ <=> D-erythro-3-Methylmalate + NAD+ (R00994, EC 1.1.1.85). Catalysed by 3-isopropylmalate dehydrogenase: AM609_03340.

## Further reactions
L-Threonine => 2-Oxobutanoate. L-Threonine <=> 2-Oxobutanoate + Ammonia (R00996, EC 4.3.1.19). Catalysed by threonine dehydratase: AM609_11100.
L-Leucine <=> 4-Methyl-2-oxopentanoate. L-Leucine + 2-Oxoglutarate <=> 4-Methyl-2-oxopentanoate + L-Glutamate (R01090, EC 2.6.1.42). Catalysed by branched-chain amino acid aminotransferase: AM609_03345.

## Modules complete in this genome
Valine/isoleucine biosynthesis, pyruvate => valine / 2-oxobutanoate => isoleucine (M00019)
Isoleucine biosynthesis, threonine => 2-oxobutanoate => isoleucine (M00570)
Leucine biosynthesis, 2-oxoisovalerate => 2-oxoisocaproate (M00432)
